One subsystem of SRR9222354.asm1 (Gibbons-Lab/2021_microbiome_course_data), a genome-scale metabolic model of an organism or community that the file does not name: 20 reactions and 24 genes.
The model file names no subsystems; reactions are grouped by the subsystem or pathway that their identifiers have in BiGG, VMH, KEGG or MetaCyc, so a group may be only a fragment of its pathway.

- 4-(cytidine 5'-diphospho)-2-C-methyl-D-erythritol + ATP => 2-phospho-4-(cytidine 5'-diphospho)-2-C-methyl-D-erythritol + ADP + H+ in the cytosol. 4-(cytidine 5'-diphospho)-2-C-methyl-D-erythritol kinase, encoded by k79_83_20.
- ATP + Dephospho-CoA => ADP + CoA + H+ in the cytosol. Dephospho-CoA kinase, encoded by k79_91_57.
- GTP + 3 H2O => 2 5 Diamino 6 hydroxy 4 5 phosphoribosylamino pyrimidine + Formate + 2 H+ + Diphosphate in the cytosol. GTP cyclohydrolase II, no gene assigned.
- ATP + GTP => AMP + Guanosine 3'-diphosphate 5'-triphosphate + H+ in the cytosol. ATP:GTP 3'-diphosphotransferase (EC 2.7.6.5), encoded by k79_116_68 or k79_67_91.
- 6-hydroxymethyl dihydropterin + ATP => 6-hydroxymethyl-dihydropterin pyrophosphate + AMP + H+ in the cytosol. 6-hydroxymethyl-dihydropterin pyrophosphokinase, encoded by k79_20_28.
- ATP + NAD+ => ADP + NADP+ + H+ in the cytosol. NAD kinase, encoded by k79_116_69.
- H2O + NMN => Phosphate + N Ribosylnicotinamide in the cytosol. Nicotinamide ribonucleotide phosphohydrolase, encoded by k79_7_11.
- Phosphate + N Ribosylnicotinamide <=> Nicotinamide + Alpha-D-Ribose 1-phosphate + H+ in the cytosol. Purine-nucleoside phosphorylase, encoded by k79_67_61.
- Nicotinate D-ribonucleoside + Phosphate <=> Nicotinate + Alpha-D-Ribose 1-phosphate + H+ in the cytosol. Nucleotide phosphatase, encoded by k79_67_61.
- D-4'-Phosphopantothenate + CTP + L-Cysteine => N-((R)-4-Phosphopantothenoyl)-L-cysteine + CMP + Diphosphate + H+ in the cytosol. Phosphopantothenate-cysteine ligase, encoded by k79_65_10.
- ATP + Pyridoxal => ADP + Pyridoxal 5'-phosphate + H+ in the cytosol. Pyridoxal kinase, encoded by k79_32_99.
- ATP + Riboflavin C17H20N4O6 => ADP + FMN C17H19N4O9P + H+ in the cytosol. Riboflavin kinase, encoded by k79_30_42.
- ATP + FMN C17H19N4O9P + H+ => FAD + Diphosphate in the cytosol. FMN adenylyltransferase, encoded by k79_30_42.
- 4-(1-D-Ribitylamino)-5-aminouracil + 3,4-dihydroxy-2-butanone 4-phosphate => 6,7-Dimethyl-8-(1-D-ribityl)lumazine + 2 H2O + Phosphate in the cytosol. Riboflavin synthase, no gene assigned.
- Fe2+ + Staphyloferrin A <=> Iron bound extracellular staphyloferrin A in the extracellular space. Staphyloferrin A Mediated Iron Acquisition, encoded by k79_41_88 and k79_41_90 and k79_41_91.
- Fe2+ + Staphyloferrin B <=> Iron bound extracellular staphyloferrin B in the extracellular space. Staphyloferrin B Mediated Iron Acquisition, encoded by k79_41_88 and k79_41_90 and k79_41_91.
- 2 Superoxide anion + 2 H+ => Hydrogen peroxide + O2 in the cytosol. Superoxide dismutase, encoded by k79_73_42.
- Hydrogen peroxide + Reduced thioredoxin => 2 H2O + Oxidized thioredoxin in the cytosol. Hydrogen peroxide reductase (thioredoxin) (EC 1.11.1.15, 1.11.1.16), encoded by k79_25_22 or k79_46_1 or k79_68_30 or k79_90_9 or k79_93_166 or (k79_117_77 and k79_90_9) or (k79_117_77 and k79_93_166) or (k79_26_19 and k79_46_1) or (k79_46_1 and k79_68_30) or (k79_46_1 and k79_90_9) or (k79_46_1 and k79_93_166) or (k79_68_30 and k79_93_166) or (k79_25_22 and k79_68_30 and k79_93_166) or (k79_26_19 and k79_46_1 and k79_93_166) or (k79_46_1 and k79_68_30 and k79_93_166).
- ATP + L-Cysteine + 1-deoxy-D-xylulose 5-phosphate + L-Tyrosine => 4-Hydroxy-benzyl alcohol + 4-Methyl-5-(2-phosphoethyl)-thiazole + L-Alanine + AMP + CO2 + H2O + Diphosphate + H+ in the cytosol. Thiazole phosphate synthesis, encoded by k79_113_34.
- 2 S-Adenosyl-L-methionine + Uroporphyrinogen III => 2 S-Adenosyl-L-homocysteine + Dihydrosirohydrochlorin + H+ in the cytosol. Uroporphyrinogen methyltransferase, encoded by k79_68_5.

Genes: k79_83_20, k79_91_57, k79_30_42, k79_116_68, k79_67_91, k79_20_28, k79_116_69, k79_7_11, k79_67_61, k79_65_10, k79_32_99, k79_41_88, k79_41_90, k79_41_91, k79_73_42, k79_25_22, k79_46_1, k79_68_30, k79_90_9, k79_93_166, k79_117_77, k79_26_19, k79_113_34, k79_68_5

Subsystem: Cofactor and Prosthetic Group Metabolism